# Nucleotide metabolism - Novosphingobium sp. EMRT-2
KEGG pathway nor01232
Organism: Novosphingobium sp. EMRT-2 (Prokaryotes > Bacteria > Alphaproteobacteria > Novosphingobium)
Genes are placed on KEGG's reference pathway by orthology. The organism may not use every step.
Class: Pathway map

## Deoxyribonucleotide biosynthesis, ADP/GDP/CDP/UDP => dATP/dGTP/dCTP/dUTP (module M00053, complete in this genome)
(1) ADP => dADP. dADP + Thioredoxin disulfide + H2O <=> Thioredoxin + ADP (R02017, EC 1.17.4.1). Catalysed by ribonucleoside-diphosphate reductase alpha chain: FA702_09560; ribonucleoside-diphosphate reductase beta chain: FA702_09570.
(2) dADP <=> dATP. ATP + dADP <=> ADP + dATP (R01137, EC 2.7.4.6). Catalysed by nucleoside-diphosphate kinase: FA702_14175.
(3) New starting compound: GDP => dGDP. dGDP + Thioredoxin disulfide + H2O <=> GDP + Thioredoxin (R02019, EC 1.17.4.1). Catalysed by ribonucleoside-diphosphate reductase alpha chain: FA702_09560; ribonucleoside-diphosphate reductase beta chain: FA702_09570.
(4) dGDP <=> dGTP. ATP + dGDP <=> ADP + dGTP (R01857, EC 2.7.4.6). Catalysed by nucleoside-diphosphate kinase: FA702_14175.
(5) New starting compound: CDP => dCDP. dCDP + Thioredoxin disulfide + H2O <=> Thioredoxin + CDP (R02024, EC 1.17.4.1). Catalysed by ribonucleoside-diphosphate reductase alpha chain: FA702_09560; ribonucleoside-diphosphate reductase beta chain: FA702_09570.
(6) dCDP <=> dCTP. ATP + dCDP <=> ADP + dCTP (R02326, EC 2.7.4.6). Catalysed by nucleoside-diphosphate kinase: FA702_14175.
(7) New starting compound: UDP <=> dUDP. dUDP + Thioredoxin disulfide + H2O <=> Thioredoxin + UDP (R02018, EC 1.17.4.1). Catalysed by ribonucleoside-diphosphate reductase alpha chain: FA702_09560; ribonucleoside-diphosphate reductase beta chain: FA702_09570.
(8) dUDP <=> dUTP. ATP + dUDP <=> ADP + dUTP (R02331, EC 2.7.4.6). Catalysed by nucleoside-diphosphate kinase: FA702_14175.

## Pyrimidine deoxyribonucleotide biosynthesis, UDP => dTTP (module M00938, complete in this genome)
(1) UDP <=> dUDP. Reaction R02018 (FA702_09560, FA702_09570), as in step 7 of module M00053.
(2) dUDP <=> dUTP. Reaction R02331 (FA702_14175), as in step 8 of module M00053.
(3) dUTP => dUMP. dUTP + H2O <=> dUMP + Diphosphate (R02100, EC 3.6.1.23). Catalysed by dUTP diphosphatase: FA702_09350.
(4) dUMP => dTMP. dUMP + 5,10-Methylenetetrahydrofolate <=> Dihydrofolate + dTMP (R02101, EC 2.1.1.45). Catalysed by thymidylate synthase: thyA (FA702_01890).
(5) dTMP => dTDP. ATP + dTMP <=> ADP + dTDP (R02094, EC 2.7.4.9). Catalysed by dTMP kinase: FA702_02095.
(6) dTDP <=> dTTP. ATP + dTDP <=> ADP + dTTP (R02093, EC 2.7.4.6). Catalysed by nucleoside-diphosphate kinase: FA702_14175.

## Guanine ribonucleotide biosynthesis, IMP => GDP,GTP (module M00050, complete in this genome)
(1) IMP => Xanthosine 5'-phosphate. IMP + NAD+ + H2O <=> Xanthosine 5'-phosphate + NADH + H+ (R01130, EC 1.1.1.205). Catalysed by IMP dehydrogenase: guaB (FA702_03705).
(2) Xanthosine 5'-phosphate => GMP. ATP + Xanthosine 5'-phosphate + Ammonia <=> AMP + Diphosphate + GMP (R01230, EC 6.3.5.2). Catalysed by GMP synthase (glutamine-hydrolysing): FA702_08920, guaA (FA702_12655), FA702_19350. Alternatively: ATP + Xanthosine 5'-phosphate + L-Glutamine + H2O <=> AMP + Diphosphate + GMP + L-Glutamate (R01231, EC 6.3.5.2). Catalysed by GMP synthase (glutamine-hydrolysing): FA702_08920, guaA, FA702_19350.
(3) GMP <=> GDP. ATP + GMP <=> ADP + GDP (R00332, EC 2.7.4.8). Catalysed by guanylate kinase: FA702_09045.
(4) GDP <=> GTP. ATP + GDP <=> ADP + GTP (R00330, EC 2.7.4.6). Catalysed by nucleoside-diphosphate kinase: FA702_14175.

## Pyrimidine ribonucleotide biosynthesis, UMP => UDP/UTP,CDP/CTP (module M00052, complete in this genome)
(1) UMP <=> UDP. ATP + UMP <=> ADP + UDP (R00158, EC 2.7.4.22). Catalysed by uridylate kinase: FA702_00175.
(2) UDP <=> UTP. ATP + UDP <=> ADP + UTP (R00156, EC 2.7.4.6). Catalysed by nucleoside-diphosphate kinase: FA702_14175.
(3) UTP => CTP. ATP + UTP + Ammonia <=> ADP + Orthophosphate + CTP (R00571, EC 6.3.4.2). Catalysed by CTP synthase: FA702_02965. Alternatively: ATP + UTP + L-Glutamine + H2O <=> ADP + Orthophosphate + CTP + L-Glutamate (R00573, EC 6.3.4.2). Catalysed by CTP synthase: FA702_02965.
(4) CTP <=> CDP. ATP + CDP <=> ADP + CTP (R00570, EC 2.7.4.6). Catalysed by nucleoside-diphosphate kinase: FA702_14175.

## Adenine ribonucleotide biosynthesis, IMP => ADP,ATP (module M00049, complete in this genome)
(1) IMP => N6-(1,2-Dicarboxyethyl)-AMP. GTP + IMP + L-Aspartate <=> GDP + Orthophosphate + N6-(1,2-Dicarboxyethyl)-AMP (R01135, EC 6.3.4.4). Catalysed by adenylosuccinate synthase: FA702_14380.
(2) N6-(1,2-Dicarboxyethyl)-AMP => AMP. N6-(1,2-Dicarboxyethyl)-AMP <=> Fumarate + AMP (R01083, EC 4.3.2.2). Catalysed by adenylosuccinate lyase: FA702_00780.
(3) AMP <=> ADP. ATP + AMP <=> 2 ADP (R00127, EC 2.7.4.3). Catalysed by adenylate kinase: FA702_13440.
(4) ADP <=> ATP. ATP + NDP <=> ADP + Nucleoside triphosphate (R00331, EC 2.7.4.6). Catalysed by nucleoside-diphosphate kinase: FA702_14175.

## Adenine ribonucleotide degradation, AMP => Urate (module M00958, partly present)
(1) AMP => IMP. Reaction R00181. No gene is listed for this step.
(2) IMP => Inosine. IMP + H2O <=> Inosine + Orthophosphate (R01126, EC 3.1.3.5). Catalysed by 5'-nucleotidase: FA702_12695.
(3) From the substrate of step 1: AMP => Adenosine. AMP + H2O <=> Adenosine + Orthophosphate (R00183, EC 3.1.3.5). Catalysed by 5'-nucleotidase: FA702_12695.
(4) Adenosine => Inosine. Adenosine + H2O <=> Inosine + Ammonia (R01560, EC 3.5.4.4). Catalysed by purine-nucleoside/S-methyl-5'-thioadenosine phosphorylase / adenosine deaminase: pgeF (FA702_12160).
(5) Inosine <=> Hypoxanthine. Inosine + Orthophosphate <=> Hypoxanthine + alpha-D-Ribose 1-phosphate (R01863, EC 2.4.2.1). Catalysed by purine-nucleoside/S-methyl-5'-thioadenosine phosphorylase / adenosine deaminase: pgeF.
(6) Hypoxanthine => Xanthine. Reaction R01768 or R01769. No gene is listed for this step.
(7) Xanthine => Urate. Reaction R02103 or R02107. No gene is listed for this step.

## Guanine ribonucleotide degradation, GMP => Urate (module M00959, partly present)
(1) GMP => Guanosine. GMP + H2O <=> Guanosine + Orthophosphate (R01227, EC 3.1.3.5). Catalysed by 5'-nucleotidase: FA702_12695.
(2) Guanosine <=> Guanine. Guanosine + Orthophosphate <=> Guanine + alpha-D-Ribose 1-phosphate (R02147, EC 2.4.2.1). Catalysed by purine-nucleoside/S-methyl-5'-thioadenosine phosphorylase / adenosine deaminase: pgeF.
(3) Guanine => Xanthine. Reaction R01676. No gene is listed for this step.
(4) Xanthine => Urate. Reaction R02103 or R02107. No gene is listed for this step.

## Further reactions
- AMP => Adenine. AMP + H2O <=> Adenine + D-Ribose 5-phosphate (R00182, EC 3.2.2.4). Catalysed by AMP nucleosidase: FA702_00410.
- Adenine <=> AMP. AMP + Diphosphate <=> Adenine + 5-Phospho-alpha-D-ribose 1-diphosphate (R00190, EC 2.4.2.7). Catalysed by adenine phosphoribosyltransferase: FA702_13960.
- dGTP => Deoxyguanosine. dGTP + H2O <=> Deoxyguanosine + Triphosphate (R01856, EC 3.1.5.1). Catalysed by dGTPase: FA702_02560.
- dGMP => Deoxyguanosine. dGMP + H2O <=> Deoxyguanosine + Orthophosphate (R01968, EC 3.1.3.5). Catalysed by 5'-nucleotidase: FA702_12695.
- dGMP <=> dGDP. ATP + dGMP <=> ADP + dGDP (R02090, EC 2.7.4.8). Catalysed by guanylate kinase: FA702_09045.
- UMP => Uridine. UMP + H2O <=> Uridine + Orthophosphate (R00963, EC 3.1.3.5). Catalysed by 5'-nucleotidase: FA702_12695.
- CMP => Cytidine. CMP + H2O <=> Cytidine + Orthophosphate (R00511, EC 3.1.3.5). Catalysed by 5'-nucleotidase: FA702_12695.
- CMP <=> CDP. ATP + CMP <=> ADP + CDP (R00512, EC 2.7.4.25). Catalysed by CMP/dCMP kinase: FA702_15225.
- Cytidine => Uridine. Cytidine + H2O <=> Uridine + Ammonia (R01878, EC 3.5.4.5). Catalysed by cytidine deaminase: FA702_11220.
- dUMP => dUDP. ATP + dUMP <=> ADP + dUDP (R02098, EC 2.7.4.9). Catalysed by dTMP kinase: FA702_02095.
- dUMP => Deoxyuridine. dUMP + H2O <=> Deoxyuridine + Orthophosphate (R02102, EC 3.1.3.5). Catalysed by 5'-nucleotidase: FA702_12695.
- Deoxyuridine => dUMP. ATP + Deoxyuridine <=> ADP + dUMP (R02099, EC 2.7.1.21). Catalysed by thymidine kinase: FA702_16715.
- dCMP => Deoxycytidine. dCMP + H2O <=> Deoxycytidine + Orthophosphate (R01664, EC 3.1.3.5). Catalysed by 5'-nucleotidase: FA702_12695.
- dCMP <=> dCDP. ATP + dCMP <=> ADP + dCDP (R01665, EC 2.7.4.25). Catalysed by CMP/dCMP kinase: FA702_15225.
- Deoxycytidine => Deoxyuridine. Deoxycytidine + H2O <=> Deoxyuridine + Ammonia (R02485, EC 3.5.4.5). Catalysed by cytidine deaminase: FA702_11220.
- dCTP => dUTP. dCTP + H2O <=> dUTP + Ammonia (R02325, EC 3.5.4.13). Catalysed by dCTP deaminase: FA702_11215.
- dTMP => Thymidine. dTMP + H2O <=> Thymidine + Orthophosphate (R01569, EC 3.1.3.5). Catalysed by 5'-nucleotidase: FA702_12695.
- Thymidine => dTMP. ATP + Thymidine <=> ADP + dTMP (R01567, EC 2.7.1.21). Catalysed by thymidine kinase: FA702_16715.
- dTTP => dTMP. dTTP + H2O <=> dTMP + Diphosphate (R11323, EC 3.6.1.9, 3.6.1.-). Catalysed by nucleoside triphosphate diphosphatase: mazG (FA702_02125); nucleoside triphosphate pyrophosphatase: maf (FA702_07145), FA702_11375.
- Adenosine <=> Adenine. Adenosine + Orthophosphate <=> Adenine + alpha-D-Ribose 1-phosphate (R01561, EC 2.4.2.1). Catalysed by purine-nucleoside/S-methyl-5'-thioadenosine phosphorylase / adenosine deaminase: pgeF.
- Xanthosine 5'-phosphate => Xanthosine. Xanthosine 5'-phosphate + H2O <=> Xanthosine + Orthophosphate (R02719, EC 3.1.3.5). Catalysed by 5'-nucleotidase: FA702_12695.
- ATP => AMP. ATP + H2O <=> AMP + Diphosphate (R00087, EC 3.6.1.9). Catalysed by nucleoside triphosphate diphosphatase: mazG.
- GTP => GMP. GTP + H2O <=> GMP + Diphosphate (R00426, EC 3.6.1.9). Catalysed by nucleoside triphosphate diphosphatase: mazG.
- UTP => UMP. UTP + H2O <=> UMP + Diphosphate (R00662, EC 3.6.1.9, 3.6.1.-). Catalysed by nucleoside triphosphate diphosphatase: mazG; nucleoside triphosphate pyrophosphatase: maf, FA702_11375.
- CTP => CMP. CTP + H2O <=> CMP + Diphosphate (R00515, EC 3.6.1.9, 3.6.1.-). Catalysed by nucleoside triphosphate diphosphatase: mazG; nucleoside triphosphate pyrophosphatase: maf, FA702_11375.
- XTP => Xanthosine 5'-phosphate. XTP + H2O <=> Xanthosine 5'-phosphate + Diphosphate (R02720, EC 3.6.1.66). Catalysed by XTP/dITP diphosphohydrolase: rdgB (FA702_03175).
- dIDP <=> dITP. ATP + dIDP <=> ADP + dITP (R03530, EC 2.7.4.6). Catalysed by nucleoside-diphosphate kinase: FA702_14175.
- dITP => 2'-Deoxyinosine 5'-phosphate. dITP + H2O <=> 2'-Deoxyinosine 5'-phosphate + Diphosphate (R03531, EC 3.6.1.66). Catalysed by XTP/dITP diphosphohydrolase: rdgB.
- 2'-Deoxyinosine 5'-phosphate => Deoxyinosine. 2'-Deoxyinosine 5'-phosphate + H2O <=> Deoxyinosine + Orthophosphate (R12958, EC 3.1.3.5). Catalysed by 5'-nucleotidase: FA702_12695.
- IDP <=> ITP. ATP + IDP <=> ADP + ITP (R00722, EC 2.7.4.6). Catalysed by nucleoside-diphosphate kinase: FA702_14175.
- dAMP <=> dADP. ATP + dAMP <=> ADP + dADP (R01547, EC 2.7.4.3). Catalysed by adenylate kinase: FA702_13440.
- dAMP => Deoxyadenosine. dAMP + H2O <=> Deoxyadenosine + Orthophosphate (R02088, EC 3.1.3.5). Catalysed by 5'-nucleotidase: FA702_12695.

## Modules complete in this genome
- Adenine ribonucleotide biosynthesis, IMP => ADP,ATP (M00049)
- Guanine ribonucleotide biosynthesis, IMP => GDP,GTP (M00050)
- Pyrimidine ribonucleotide biosynthesis, UMP => UDP/UTP,CDP/CTP (M00052)
- Deoxyribonucleotide biosynthesis, ADP/GDP/CDP/UDP => dATP/dGTP/dCTP/dUTP (M00053)
- Pyrimidine deoxyribonucleotide biosynthesis, UDP => dTTP (M00938)
